One subsystem of AGORA2 Salmonella enterica subsp enterica serovar Saintpaul str SARA23, a genome-scale metabolic model of Salmonella enterica subsp enterica serovar Saintpaul str SARA23, version 2.01: 24 reactions and 19 genes.

reaction | equation | compartment | EC | gene rule | PMID
oxidoreductase | 2-Octaprenyl-3-methyl-6-methoxy-1,4-benzoquinone + NADPH + O2 -> H2O + NADP+ + 2-Octaprenyl-3-methyl-5-hydroxy-6-methoxy-1,4-benzoquinone | cytosol | 1.14.13.- | 439846.4.1177_16.peg | -
3-demethylubiquinone-9 3-o-methyltransferase | S-Adenosyl-L-methionine + 2-Octaprenyl-3-methyl-5-hydroxy-6-methoxy-1,4-benzoquinone <-> S-Adenosyl-L-homocysteine + Ubiquinone-8 | cytosol | 2.1.1.64 | 439846.4.2818_11.peg or 439846.4.2818_11.peg or 439846.4.374_11.peg or 439846.4.374_11.peg | -
S-adenosylmethione:2-demthylmenaquinone methyltransferase (menaquinone 8) | 2-Demethylmenaquinone 8 + S-Adenosyl-L-methionine <-> S-Adenosyl-L-homocysteine + H+ + Menaquinone 8 | cytosol | - | 439846.4.4470.peg | -
S-adenosylmethione:2-demthylmenaquinole methyltransferase (menaquinone 8) | 2-Demethylmenaquinol 8 + S-Adenosyl-L-methionine -> S-Adenosyl-L-homocysteine + H+ + Menaquinol 8 | cytosol | 2.1.1.163 | - | -
Chorismate pyruvate lyase | chorismate -> 4-hydroxybenzoate + Pyruvate | cytosol | 4.1.3.40 | 439846.4.87_1.peg | -
Hydroxybenzoate octaprenyltransferase | 4-hydroxybenzoate + all-trans-Octaprenyl diphosphate -> 3-Octaprenyl-4-hydroxybenzoate + Diphosphate | cytosol | 2.5.1.39 | 439846.4.88_4.peg | -
Octaprenyl-hydroxybenzoate decarboxylase | 3-Octaprenyl-4-hydroxybenzoate + H+ -> 2-Octaprenylphenol + CO2 | cytosol | 4.1.1.- | 439846.4.4478_6.peg | -
R04987 | 2-Octaprenylphenol + H+ + NADPH + O2 -> 2-Octaprenyl-6-hydroxyphenol + H2O + NADP+ | cytosol | 1.14.13.- | 439846.4.3534.peg | -
2-octaprenyl-6-hydroxyphenol methylase | 2-Octaprenyl-6-hydroxyphenol + S-Adenosyl-L-methionine -> 2-Octaprenyl-6-methoxyphenol + S-Adenosyl-L-homocysteine + H+ | cytosol | 2.1.1.222, 2.1.1.64 | 439846.4.2818_11.peg or 439846.4.2818_11.peg or 439846.4.374_11.peg or 439846.4.374_11.peg | -
2-octaprenyl-6-methoxyphenol hydroxylase | 2-Octaprenyl-6-methoxyphenol + O2 -> 2-Octaprenyl-6-methoxy-1,4-benzoquinone + H2O | cytosol | 1.14.13.- | 439846.4.3535.peg | -
2-octaprenyl-6-methoxyphenol hydroxylase (anaerobic) | 2-Octaprenyl-6-methoxyphenol + 2 ATP + 3 H2O + NAD+ -> 2-Octaprenyl-6-methoxy-1,4-benzoquinol + 2 ADP + 3 H+ + NADH + 2 phosphate | cytosol | 1.14.13.- | - | -
2-Octaprenyl-6-methoxy-benzoquinol methylase | 2-Octaprenyl-6-methoxy-1,4-benzoquinol + S-Adenosyl-L-methionine -> 2-Octaprenyl-3-methyl-6-methoxy- 1,4-benzoquinol + S-Adenosyl-L-homocysteine + H+ | cytosol | 2.1.1.201 | - | -
2-Octaprenyl-3-methyl-6-methoxy-1,4-benzoquinol hydroxylase (anaerobic) | 2-Octaprenyl-3-methyl-6-methoxy- 1,4-benzoquinol + 2 ATP + 3 H2O + NAD+ -> 2-Octaprenyl-3-methyl-5-hydroxy-6-methoxy-1,4-benzoquinol + 2 ADP + 3 H+ + NADH + 2 phosphate | cytosol | 1.14.13.- | - | -
3-Dimethylubiquinonol 3-methyltransferase | 2-Octaprenyl-3-methyl-5-hydroxy-6-methoxy-1,4-benzoquinol + S-Adenosyl-L-methionine -> S-Adenosyl-L-homocysteine + H+ + Ubiquinol-8 | cytosol | 2.1.1.64 | - | -
2-Octaprenylphenol hydroxylase (anaerobic) | 2-Octaprenylphenol + 2 ATP + 3 H2O + NAD+ -> 2-Octaprenyl-6-hydroxyphenol + 2 ADP + 3 H+ + NADH + 2 phosphate | cytosol | - | - | -
isochorismate synthase | chorismate <-> Isochorismate | cytosol | 5.4.99.6 | 439846.4.2854.peg | -
2-succinyl-5-enolpyruvyl-6-hydroxy-3-cyclohexene-1-carboxylic-acid synthase | 2-Oxoglutarate + H+ + Isochorismate -> 2-Succinyl-5-enolpyruvyl-6-hydroxy-3-cyclohexene-1-carboxylate + CO2 | cytosol | 2.2.1.9 | 439846.4.2853.peg | -
2-succinyl-6-hydroxy-2,4-cyclohexadiene-1-carboxylate synthase | 2-Succinyl-5-enolpyruvyl-6-hydroxy-3-cyclohexene-1-carboxylate -> 2-Succinyl-6-hydroxy-2,4-cyclohexadiene-1-carboxylate + Pyruvate | cytosol | 4.2.99.20 | 439846.4.2852.peg | -
O-succinylbenzoate-CoA synthase | 2-Succinyl-6-hydroxy-2,4-cyclohexadiene-1-carboxylate -> H2O + o-Succinylbenzoate | cytosol | 4.2.1.- | 439846.4.2850.peg | -
o-succinylbenzoate-CoA ligase | ATP + CoA + o-Succinylbenzoate -> AMP + Diphosphate + O-Succinylbenzoyl-CoA | cytosol | 6.2.1.26 | 439846.4.2849.peg | -
1,4-dihydroxy-2-naphthoyl-CoA synthase | H+ + O-Succinylbenzoyl-CoA -> 1,4-Dihydroxy-2-naphthoyl-CoA + H2O | cytosol | - | SESPA_RS19640 or SESPA_RS23005 | -
1,4-dihydroxy-2-naphthoyl-CoA hydrolase | 1,4-Dihydroxy-2-naphthoyl-CoA + H2O -> CoA + 1,4-Dihydroxy-2-naphthoate + H+ | cytosol | - | 439846.4.1866.peg | -
1,4-dihydroxy-2-naphthoate octaprenyltransferase | 1,4-Dihydroxy-2-naphthoate + all-trans-Octaprenyl diphosphate -> 2-Demethylmenaquinone 8 + CO2 + H+ + Diphosphate | cytosol | - | 439846.4.4593.peg | -
naphthoate synthase | O-Succinylbenzoyl-CoA -> CoA + 1,4-Dihydroxy-2-naphthoate | cytosol | 4.1.3.36 | 439846.4.2851.peg | -

Subsystem: Ubiquinone and other terpenoid-quinone biosynthesis